GDP-L-fucose biosynthesis I (from GDP-D-mannose) in an organism or community that the file does not name
Subsystem of output_orthofinder_from_IAI1 (PaulineGHG/aucomana), a genome-scale metabolic model of an organism or community that the file does not name. It holds 3 reactions and 3 genes.

- GDP-α-D-mannose => GDP-4-dehydro-α-D-rhamnose + H2O in the cytosol. GDP-D-mannose dehydratase, NAD(P)-binding, encoded by c2579.
- GDP-4-dehydro-α-D-rhamnose => GDP-4-dehydro-6-deoxy-β-L-galactose in the cytosol. bifunctional GDP-fucose synthetase: GDP-4-dehydro-6-deoxy-D-mannose epimerase and GDP-4-dehydro-6-L-deoxygalactose reductase, encoded by (c2578) or (c2577).
- GDP-4-dehydro-6-deoxy-β-L-galactose + NADPH + H+ => GDP-β-L-fucose + NADP+ in the cytosol. bifunctional GDP-fucose synthetase: GDP-4-dehydro-6-deoxy-D-mannose epimerase and GDP-4-dehydro-6-L-deoxygalactose reductase, encoded by (c2578) or (c2577).